A KEGG organism pathway
Organism: Aeromonas sp. 1805 (Prokaryotes > Bacteria > other Gammaproteobacteria > Aeromonas)
Derived from the reference map by orthology, which does not show that the pathway is active here.

Reaction sequence 1:
Step 1: alpha-D-Glucose => alpha-D-Glucose 6-phosphate. ATP + alpha-D-Glucose <=> ADP + alpha-D-Glucose 6-phosphate (R01786, EC 2.7.1.2). Catalysed by glucokinase: E5E96_14260. Alternatively: Polyphosphate + alpha-D-Glucose <=> Polyphosphate + alpha-D-Glucose 6-phosphate (R02189, EC 2.7.1.63). Catalysed by polyphosphate glucokinase: E5E96_11945.
Step 2: alpha-D-Glucose 6-phosphate <=> D-Fructose 6-phosphate (R13199, EC 5.3.1.9). Catalysed by glucose-6-phosphate isomerase: E5E96_07975; glucose-6-phosphate isomerase, archaeal: E5E96_18205.
Step 3: D-Fructose 6-phosphate => D-Fructose 1,6-bisphosphate. ATP + D-Fructose 6-phosphate <=> ADP + D-Fructose 1,6-bisphosphate (R00756, EC 2.7.1.11). Catalysed by 6-phosphofructokinase 1: pfkA (E5E96_18005).
Step 4: D-Fructose 1,6-bisphosphate <=> Glycerone phosphate + D-Glyceraldehyde 3-phosphate (R01068, EC 4.1.2.13). Catalysed by fructose-bisphosphate aldolase, class II: fbaA (E5E96_11260).
Step 5: Glycerone phosphate <=> D-Glyceraldehyde 3-phosphate. D-Glyceraldehyde 3-phosphate <=> Glycerone phosphate (R01015, EC 5.3.1.1). Catalysed by triosephosphate isomerase (TIM): E5E96_02065, E5E96_18010.
Step 6: D-Glyceraldehyde 3-phosphate <=> 3-Phospho-D-glyceroyl phosphate. D-Glyceraldehyde 3-phosphate + Orthophosphate + NAD+ <=> 3-Phospho-D-glyceroyl phosphate + NADH + H+ (R01061, EC 1.2.1.12). Catalysed by glyceraldehyde 3-phosphate dehydrogenase (phosphorylating): E5E96_02325, gap (E5E96_03585).
Step 7: 3-Phospho-D-glyceroyl phosphate <=> 3-Phospho-D-glycerate. ATP + 3-Phospho-D-glycerate <=> ADP + 3-Phospho-D-glyceroyl phosphate (R01512, EC 2.7.2.3). Catalysed by phosphoglycerate kinase: pgk (E5E96_11255).
Step 8: 3-Phospho-D-glycerate <=> 2-Phospho-D-glycerate. 2-Phospho-D-glycerate <=> 3-Phospho-D-glycerate (R01518, EC 5.4.2.12). Catalysed by 2,3-bisphosphoglycerate-independent phosphoglycerate mutase: gpmM (E5E96_08680).
Step 9: 2-Phospho-D-glycerate <=> Phosphoenolpyruvate. 2-Phospho-D-glycerate <=> Phosphoenolpyruvate + H2O (R00658, EC 4.2.1.11). Catalysed by enolase 1/2/3: E5E96_11455.
Step 10: Phosphoenolpyruvate => Pyruvate. ATP + Pyruvate <=> ADP + Phosphoenolpyruvate (R00200, EC 2.7.1.40). Catalysed by pyruvate kinase: pykF (E5E96_00765), pyk (E5E96_14250).

Reaction sequence 2:
Step 1: Oxaloacetate => Phosphoenolpyruvate. ATP + Oxaloacetate <=> ADP + Phosphoenolpyruvate + CO2 (R00341, EC 4.1.1.49). Catalysed by phosphoenolpyruvate carboxykinase (ATP): pckA (E5E96_10085).
Step 2: Phosphoenolpyruvate <=> 2-Phospho-D-glycerate. Reaction R00658 (E5E96_11455), as in step 9 of reaction sequence 1.
Step 3: 2-Phospho-D-glycerate <=> 3-Phospho-D-glycerate. Reaction R01518 (gpmM), as in step 8 of reaction sequence 1.
Step 4: 3-Phospho-D-glycerate <=> 3-Phospho-D-glyceroyl phosphate. Reaction R01512 (pgk), as in step 7 of reaction sequence 1.
Step 5: 3-Phospho-D-glyceroyl phosphate <=> D-Glyceraldehyde 3-phosphate. Reaction R01061 (E5E96_02325, gap), as in step 6 of reaction sequence 1.
Step 6: D-Glyceraldehyde 3-phosphate <=> Glycerone phosphate. Reaction R01015 (E5E96_02065, E5E96_18010), as in step 5 of reaction sequence 1.
Step 7: Glycerone phosphate + D-Glyceraldehyde 3-phosphate <=> D-Fructose 1,6-bisphosphate. Reaction R01068 (fbaA), as in step 4 of reaction sequence 1.
Step 8: D-Fructose 1,6-bisphosphate => D-Fructose 6-phosphate. D-Fructose 1,6-bisphosphate + H2O <=> D-Fructose 6-phosphate + Orthophosphate (R00762, EC 3.1.3.11). Catalysed by fructose-1,6-bisphosphatase II: glpX (E5E96_09580); fructose-1,6-bisphosphatase I: E5E96_19865.

Reaction sequence 3:
Step 1: Pyruvate + Thiamin diphosphate => 2-(alpha-Hydroxyethyl)thiamine diphosphate. Pyruvate + Thiamin diphosphate <=> 2-(alpha-Hydroxyethyl)thiamine diphosphate + CO2 (R00014, EC 1.2.4.1). Catalysed by pyruvate dehydrogenase E1 component: aceE (E5E96_04825).
Step 2: 2-(alpha-Hydroxyethyl)thiamine diphosphate + Enzyme N6-(lipoyl)lysine <=> [Dihydrolipoyllysine-residue acetyltransferase] S-acetyldihydrolipoyllysine + Thiamin diphosphate (R03270, EC 1.2.4.1). Catalysed by pyruvate dehydrogenase E1 component: aceE.
Step 3: [Dihydrolipoyllysine-residue acetyltransferase] S-acetyldihydrolipoyllysine <=> Acetyl-CoA + Enzyme N6-(dihydrolipoyl)lysine. Acetyl-CoA + Enzyme N6-(dihydrolipoyl)lysine <=> CoA + [Dihydrolipoyllysine-residue acetyltransferase] S-acetyldihydrolipoyllysine (R02569, EC 2.3.1.12). Catalysed by pyruvate dehydrogenase E2 component (dihydrolipoyllysine-residue acetyltransferase): aceF (E5E96_04820).
  Alternative to steps 1-3: Pyruvate => Acetyl-CoA. Pyruvate + CoA + NAD+ <=> Acetyl-CoA + CO2 + NADH + H+ (R00209, EC 1.2.1.104). Catalysed by pyruvate dehydrogenase E1 component: aceE; dihydrolipoyl dehydrogenase: lpdA (E5E96_04815); pyruvate dehydrogenase E2 component (dihydrolipoyllysine-residue acetyltransferase): aceF. Alternatively: 2 Reduced ferredoxin + Acetyl-CoA + CO2 + 2 H+ <=> 2 Oxidized ferredoxin + Pyruvate + CoA (R01196, EC 1.2.7.1). Catalysed by pyruvate-ferredoxin/flavodoxin oxidoreductase: nifJ (E5E96_01380). Alternatively: Pyruvate + CoA + Oxidized flavodoxin <=> Acetyl-CoA + CO2 + Reduced flavodoxin (R10866, EC 1.2.8.1). Catalysed by pyruvate-ferredoxin/flavodoxin oxidoreductase: nifJ.
Step 4: Enzyme N6-(dihydrolipoyl)lysine <=> Enzyme N6-(lipoyl)lysine. Enzyme N6-(dihydrolipoyl)lysine + NAD+ <=> Enzyme N6-(lipoyl)lysine + NADH + H+ (R07618, EC 1.8.1.4). Catalysed by dihydrolipoyl dehydrogenase: lpdA.

Further reactions:
  alpha-D-Glucose <=> beta-D-Glucose (R01602, EC 5.1.3.3). Catalysed by aldose 1-epimerase: galM (E5E96_06340).
  beta-D-Glucose => beta-D-Glucose 6-phosphate. ATP + beta-D-Glucose <=> ADP + beta-D-Glucose 6-phosphate (R01600, EC 2.7.1.2). Catalysed by glucokinase: E5E96_14260.
  beta-D-Glucose => beta-D-Glucose 6-phosphate. Polyphosphate + beta-D-Glucose <=> Polyphosphate + beta-D-Glucose 6-phosphate (R02187, EC 2.7.1.63). Catalysed by polyphosphate glucokinase: E5E96_11945.
  alpha-D-Glucose 6-phosphate <=> beta-D-Glucose 6-phosphate (R02739, EC 5.1.3.15, 5.3.1.9). Catalysed by glucose-6-phosphate 1-epimerase: E5E96_03590; glucose-6-phosphate isomerase: E5E96_07975; glucose-6-phosphate isomerase, archaeal: E5E96_18205.
  alpha-D-Glucose 6-phosphate <=> beta-D-Fructose 6-phosphate (R02740, EC 5.3.1.9). Catalysed by glucose-6-phosphate isomerase: E5E96_07975; glucose-6-phosphate isomerase, archaeal: E5E96_18205.
  Pyruvate <=> Phosphoenolpyruvate. ATP + Pyruvate + H2O <=> AMP + Phosphoenolpyruvate + Orthophosphate (R00199, EC 2.7.9.2). Catalysed by pyruvate, water dikinase: ppsA (E5E96_21715).
  Acetate => Acetyl-CoA. ATP + Acetate + CoA <=> AMP + Diphosphate + Acetyl-CoA (R00235, EC 6.2.1.1). Catalysed by acetyl-CoA synthetase: acs (E5E96_02240).
  Acetaldehyde <=> Acetate. Acetaldehyde + NADP+ + H2O <=> Acetate + NADPH + H+ (R00711, EC 1.2.1.-). Catalysed by aldehyde dehydrogenase: E5E96_13780.
  Ethanol <=> Acetaldehyde. Ethanol + NAD+ <=> Acetaldehyde + NADH + H+ (R00754, EC 1.1.1.1). Catalysed by S-(hydroxymethyl)glutathione dehydrogenase / alcohol dehydrogenase: E5E96_08285; acetaldehyde dehydrogenase / alcohol dehydrogenase: adhE (E5E96_20790); alcohol dehydrogenase: E5E96_12635, yiaY (E5E96_14780).
  D-Glucose 1-phosphate <=> alpha-D-Glucose 6-phosphate (R00959, EC 5.4.2.2). Catalysed by phosphoglucomutase: E5E96_15165.
  D-Glucose => alpha-D-Glucose 6-phosphate. Protein N(pi)-phospho-L-histidine + D-Glucose <=> Protein histidine + alpha-D-Glucose 6-phosphate (R02738, EC 2.7.1.199). Catalysed by sugar PTS system EIIA component: E5E96_00695; glucose PTS system EIICB or EIICBA component: ptsG (E5E96_13385); maltose/glucose PTS system EIICB component: malX (E5E96_14650).
  Salicin => Salicin 6-phosphate. Protein N(pi)-phospho-L-histidine + Salicin <=> Protein histidine + Salicin 6-phosphate (R04394, EC 2.7.1.-). Catalysed by sugar PTS system EIIA component: E5E96_00695.
  Salicin 6-phosphate => beta-D-Glucose 6-phosphate. Salicin 6-phosphate + H2O <=> Salicyl alcohol + beta-D-Glucose 6-phosphate (R05134, EC 3.2.1.86). Catalysed by 6-phospho-beta-glucosidase: E5E96_19530.
  Arbutin => Arbutin 6-phosphate. Protein N(pi)-phospho-L-histidine + Arbutin <=> Protein histidine + Arbutin 6-phosphate (R05132, EC 2.7.1.-). Catalysed by sugar PTS system EIIA component: E5E96_00695.
  Arbutin 6-phosphate => beta-D-Glucose 6-phosphate. Arbutin 6-phosphate + H2O <=> Hydroquinone + beta-D-Glucose 6-phosphate (R05133, EC 3.2.1.86). Catalysed by 6-phospho-beta-glucosidase: E5E96_19530.

The pathway described above: Glycolysis / Gluconeogenesis - Aeromonas sp. 1805
KEGG pathway aerz00010
Class: Metabolism > Carbohydrate metabolism

Glycolysis is the process of converting glucose into pyruvate and generating small amounts of ATP (energy) and NADH (reducing power). It is a central pathway that produces important precursor metabolites: six-carbon compounds of glucose-6P and fructose-6P and three-carbon compounds of glycerone-P, glyceraldehyde-3P, glycerate-3P, phosphoenolpyruvate, and pyruvate. Acetyl-CoA, another important precursor metabolite, is produced by oxidative decarboxylation of pyruvate. When the enzyme genes of this pathway are examined in completely sequenced genomes, the reaction steps of three-carbon compounds from glycerone-P to pyruvate form a conserved core module, which is found in almost all organisms and which sometimes contains operon structures in bacterial genomes. Gluconeogenesis is a synthesis pathway of glucose from noncarbohydrate precursors. It is essentially a reversal of glycolysis with minor variations of alternative paths.

Modules complete in this genome:
  Glycolysis, core module involving three-carbon compounds (M00002)
  Gluconeogenesis, oxaloacetate => fructose-6P (M00003)
  Glycolysis (Embden-Meyerhof pathway), glucose => pyruvate (M00001)
  Pyruvate oxidation, pyruvate => acetyl-CoA (M00307)
